One subsystem of Model Exported from COBRA Toolbox (emilpaulitz/PCM), a genome-scale metabolic model of an organism or community that the file does not name: 4 reactions and 8 genes.

reaction | equation | compartment | EC | gene rule | PMID
L-tyrosine:2-oxoglutarate aminotransferase | alpha-Ketoglutarate, 2-Oxoglutarate + H+, proton + L-Tyrosine <=> Glutamate + 3-(4-Hydroxyphenyl)pyruvate | chloroplast | 2.6.1.1, 2.6.1.9 | LOC4324941 or LOC4331017 or LOC4341252 or lcl_NC_029257.1_prot_XP_015627319.1_4429 | -
4-hydroxyphenylpyruvate:oxygen oxidoreductase (hydroxylating,decarboxylating); 1.13.11.27 | O2, oxygen + 3-(4-Hydroxyphenyl)pyruvate => CO2, carbon dioxide + Homogentisate | chloroplast | 1.13.11.27 | AT1G06570 | -
all-trans-nonaprenyl-diphosphate:homogentisate nonaprenyltransferase (decarboxylating); 2.5.1.117 | all-trans-Nonaprenyl diphosphate + Homogentisate <=> CO2, carbon dioxide + Diphosphate, Pyrophosphate + 3 H+, proton + 2-Methyl-6-solanyl-1,4-benzoquinol | chloroplast | 2.5.1.117 | - | -
S-adenosyl-L-methionine:2-methyl-6-solanyl-1,4-benzoquinol C3-methyltransferase | S-Adenosylmethionine + 2-Methyl-6-solanyl-1,4-benzoquinol => Adenosylhomocysteine + H+, proton + Plastoquinol-9 | chloroplast | 2.1.1.295 | LOC4352791 or lcl_NC_029267.1_prot_XP_015619521.1_2337 or lcl_NC_029267.1_prot_XP_015619522.1_2336 | -

Genes: LOC4324941, LOC4331017, LOC4341252, lcl_NC_029257.1_prot_XP_015627319.1_4429, LOC4352791, lcl_NC_029267.1_prot_XP_015619521.1_2337, lcl_NC_029267.1_prot_XP_015619522.1_2336, AT1G06570

Subsystem: Plastoquinone biosynthesis